One subsystem of AGORA2 Streptococcus mutans KK21, a genome-scale metabolic model of Streptococcus mutans KK21, version 2.01: 25 reactions and 23 genes.

1. (R)-2,3-Dihydroxy-3-methylpentanoate:NADP+ oxidoreductase, EC 1.1.1.86
   (R)-2,3-Dihydroxy-3-methylpentanoate + NADP+ <=> (R)-3-Hydroxy-3-methyl-2-oxopentanoate + H+ + NADPH  (cytosol)
   Genes: (ilvC [WP_002262760.1] or D817_RS08605) or (D817_RS08605 or ilvC [WP_002262760.1])

2. (S)-2-Aceto-2-hydroxybutanoate isomerase, EC 1.1.1.86, 5.4.99.3
   (S)-2-Aceto-2-hydroxybutanoate <=> (R)-3-Hydroxy-3-methyl-2-oxopentanoate  (cytosol)
   Genes: (D817_RS08605 or ilvC [WP_002262760.1]) or (D817_RS08605 or ilvC [WP_002262760.1])

3. acyl-CoA dehydrogenase (Isobutiryl-CoA), EC 1.3.8.1
   2 isobutyryl-CoA(4-) + O2 => 2 2-Methylprop-2-enoyl-CoA + 2 H2O  (cytosol)
   Genes: D817_RS05380

4. dihydroxy-acid dehydratase (2,3-dihydroxy-3-methylbutanoate), EC 4.2.1.9
   (R)-2,3-Dihydroxy-3-methylbutanoate => 3-methyl-2-oxobutanoate + H2O  (cytosol)
   Genes: WP_002262431.1 or D817_RS00165

5. 3-methyl-2-oxobutanoate synthase, EC 2.3.3.13, 4.1.3.12
   3-Carboxy-3-hydroxy-4-methylpentanoate + CoA + H+ <=> 3-methyl-2-oxobutanoate + Acetyl-CoA + H2O  (cytosol)
   Genes: WP_002262708.1 or D817_RS03535

6. Valine Transaminase, EC 2.6.1.42, 2.6.1.6
   2-Oxoglutarate + L-valine <=> 3-methyl-2-oxobutanoate + L-glutamate  (cytosol)
   Genes: D817_RS04290

7. Isoleucine Transaminase, EC 2.6.1.42
   2-Oxoglutarate + L-isoleucine <=> 3-methyl-2-oxopentanoate + L-glutamate  (cytosol)
   Genes: D817_RS04290

8. 2-oxoisovalerate dehydrogenase (acylating; 3-methyl-2-oxopentanoate), EC 1.2.1.25
   3-methyl-2-oxopentanoate + CoA + NAD+ => 2-methylbutanoyl-CoA(4-) + CO2 + NADH  (cytosol)

9. (S)-2-methylbutanoyl-CoA:oxygen 2,3-oxidoreductase, EC 1.3.8.1
   2 2-methylbutanoyl-CoA(4-) + O2 => 2 2-methylcrotonoyl-CoA(4-) + 2 H2O  (cytosol)
   Genes: D817_RS05380

10. Leucine Transaminase, EC 2.6.1.42, 2.6.1.6, 2.6.1.67
   2-Oxoglutarate + L-leucine <=> 4-methyl-2-oxopentanoate + L-glutamate  (cytosol)
   Genes: D817_RS04290

11. 2-oxoisovalerate dehydrogenase (acylating; 4-methyl-2-oxopentaoate), EC 1.2.1.25
   4-methyl-2-oxopentanoate + CoA + NAD+ <=> CO2 + Isovaleryl-CoA + NADH  (cytosol)

12. Dihydroxy-acid dehydratase (2,3-dihydroxy-3-methylpentanoate), EC 4.2.1.9
   (R)-2,3-Dihydroxy-3-methylpentanoate => 3-methyl-2-oxopentanoate + H2O  (cytosol)
   Genes: WP_002262431.1 or D817_RS00165

13. (2R,3S)-3-methylmalate:NAD+ oxidoreductase
   D-erythro-3-Methylmalate + NAD+ => 2-Oxobutanoate + CO2 + NADH  (cytosol)
   Genes: WP_002262707.1 or D817_RS03540 or WP_002263064.1

14. (S)-2-Aceto-2-hydroxybutanoate pyruvate-lyase (carboxylating), EC 2.2.1.6
   2-Oxobutanoate + Hydroxy ethyl Thiamin diphosphate <=> (S)-2-Aceto-2-hydroxybutanoate + Thiamine diphosphate  (cytosol)
   Genes: (D817_RS08615 and (D817_RS08610 or ilvN [WP_002262761.1])) or (WP_002352333.1 or I6L88_RS07820 [WP_002262762.1])

15. pyruvatethiamin diphosphate acetaldehydetransferase, EC 2.2.1.6
   H+ + Pyruvate + Thiamine diphosphate => CO2 + Hydroxy ethyl Thiamin diphosphate  (cytosol)
   Genes: (D817_RS08615 and (ilvN [WP_002262761.1] or D817_RS08610)) or D817_RS03235 or (D817_RS03360 and D817_RS03365) or (I6L88_RS07820 [WP_002262762.1] or WP_002352333.1)

16. 2-Acetolactate pyruvate-lyase (carboxylating), EC 2.2.1.6
   (S)-2-Acetolactate + Thiamine diphosphate <=> Hydroxy ethyl Thiamin diphosphate + Pyruvate  (cytosol)
   Genes: (D817_RS08615 and (D817_RS08610 or ilvN [WP_002262761.1])) or D817_RS03235 or (WP_002352333.1 or I6L88_RS07820 [WP_002262762.1])

17. acetolactate synthase, EC 2.2.1.6
   H+ + 2 Pyruvate => (S)-2-Acetolactate + CO2  (cytosol)
   Genes: I6L88_RS07820 [WP_002262762.1] or WP_002352333.1

18. (S)-2-Acetolactate isomerase, EC 5.4.99.3, 1.1.1.86
   (S)-2-Acetolactate <=> 2-Oxo-3-hydroxyisovalerate  (cytosol)
   Genes: D817_RS08605 or ilvC [WP_002262760.1]

19. ketol-acid reductoisomerase (2,3-dihydroxy-3-methylbutanoate), EC 1.1.1.86
   (R)-2,3-Dihydroxy-3-methylbutanoate + NADP+ <=> 2-Oxo-3-hydroxyisovalerate + H+ + NADPH  (cytosol)
   Genes: (ilvC [WP_002262760.1] or D817_RS08605) or (ilvC [WP_002262760.1] or D817_RS08605)

20. ketol-acid reductoisomerase (2,3-dihydroxy-3-methylbutanoate), EC 1.1.1.86
   (R)-2,3-Dihydroxy-3-methylbutanoate + NADP+ <=> (S)-2-Acetolactate + H+ + NADPH  (cytosol)
   Genes: (D817_RS08605 or ilvC [WP_002262760.1]) or (D817_RS08605 or ilvC [WP_002262760.1])

21. Lipoamide synthase, EC 1.2.4.1
   S-Acetyldihydrolipoamide + Thiamine diphosphate => Hydroxy ethyl Thiamin diphosphate + lipoamide  (cytosol)
   Genes: D817_RS03365 and D817_RS03360

22. 3-isopropylmalate dehydrogenase (EC 1.1.1.85)
   3-Carboxy-2-hydroxy-4-methylpentanoate + NAD+ <=> 3-Carboxy-4-methyl-2-oxopentanoate + H+ + NADH  (cytosol)
   Genes: (WP_002263064.1 or D817_RS03540 or WP_002262707.1) or (WP_002262707.1 or D817_RS03540 or WP_002263064.1)

23. 2-Oxo-4-methyl-3-carboxypentanoate decarboxylation, EC 1.1.1.85
   3-Carboxy-4-methyl-2-oxopentanoate + H+ => 4-methyl-2-oxopentanoate + CO2  (cytosol)
   Genes: WP_002263064.1 or WP_002262707.1 or D817_RS03540

24. 3-isopropylmalate dehydratase, EC 4.2.1.33
   3-Carboxy-2-hydroxy-4-methylpentanoate <=> 2-Isopropylmaleate + H2O  (cytosol)
   Genes: (leuD [WP_002262705.1] or D817_RS03550) or (leuC [WP_002262706.1] or D817_RS03545) or ((leuD [WP_002262705.1] or D817_RS03550) and (leuC [WP_002262706.1] or D817_RS03545))

25. 2-isopropylmalate hydratase, EC 4.2.1.33
   2-Isopropylmaleate + H2O <=> 3-Carboxy-3-hydroxy-4-methylpentanoate  (cytosol)
   Genes: (D817_RS03550 or leuD [WP_002262705.1]) or (leuC [WP_002262706.1] or D817_RS03545) or ((leuD [WP_002262705.1] or D817_RS03550) and (leuC [WP_002262706.1] or D817_RS03545))

Genes: ilvC, D817_RS08605, WP_002262708.1, D817_RS03535, D817_RS08615, D817_RS08610, ilvN, WP_002352333.1, I6L88_RS07820, D817_RS03235, D817_RS03360, D817_RS03365, D817_RS05380, WP_002262431.1, D817_RS00165, D817_RS04290, WP_002262707.1, D817_RS03540, WP_002263064.1, leuD, D817_RS03550, leuC, D817_RS03545

Subsystem: Valine, leucine, and isoleucine metabolism